De Novo Triacylglycerol Biosynthesis TG(20:4(5Z,8Z,11Z,14Z)/14:0/20:4(5Z,8Z,11Z,14Z)) (SMP0016131, PW017006)

Organism: Homo sapiens
Category: Metabolic

Steps
1. NADH + Dihydroxyacetone phosphate + Hydrogen Ion => NAD + Glycerol 3-phosphate; catalyst: Glycerol-3-phosphate dehydrogenase [NAD(+)], cytoplasmic (GPD1)
2. Arachidonyl-CoA + Glycerol 3-phosphate => Coenzyme A + LPA(20:4(5Z,8Z,11Z,14Z)/0:0); catalyst: Glycerol-3-phosphate acyltransferase 1, mitochondrial (GPAM)
3. LPA(20:4(5Z,8Z,11Z,14Z)/0:0) + Tetradecanoyl-CoA => Coenzyme A + PA(20:4(5Z,8Z,11Z,14Z)/14:0); catalyst: 1-acyl-sn-glycerol-3-phosphate acyltransferase alpha (AGPAT1)
4. Water + PA(20:4(5Z,8Z,11Z,14Z)/14:0) => DG(20:4(5Z,8Z,11Z,14Z)/14:0/0:0) + Phosphate; catalyst: Phosphatidate phosphatase LPIN1 (LPIN1)
5. DG(20:4(5Z,8Z,11Z,14Z)/14:0/0:0) + Arachidonyl-CoA => Coenzyme A + TG(20:4(5Z,8Z,11Z,14Z)/14:0/20:4(5Z,8Z,11Z,14Z))[iso3]; catalyst: Diacylglycerol O-acyltransferase 1 (DGAT1)

Linked pathways
Glycolysis via Dihydroxyacetone phosphate

Proteins
Glycerol-3-phosphate acyltransferase 1, mitochondrial (GPAM, Q9HCL2); Glycerol-3-phosphate dehydrogenase [NAD(+)], cytoplasmic (GPD1, P21695); 1-acyl-sn-glycerol-3-phosphate acyltransferase alpha (AGPAT1, Q99943); Diacylglycerol O-acyltransferase 1 (DGAT1, O75907); Phosphatidate phosphatase LPIN1 (LPIN1, Q14693)

Metabolites
Arachidonyl-CoA; Coenzyme A; DG(20:4(5Z,8Z,11Z,14Z)/14:0/0:0); Dihydroxyacetone phosphate; Glycerol 3-phosphate; Hydrogen Ion; LPA(20:4(5Z,8Z,11Z,14Z)/0:0); NAD; NADH; PA(20:4(5Z,8Z,11Z,14Z)/14:0); Phosphate; TG(20:4(5Z,8Z,11Z,14Z)/14:0/20:4(5Z,8Z,11Z,14Z))[iso3]; Tetradecanoyl-CoA; Water

Summary
A triglyceride (TG, triacylglycerol, TAG, or triacylglyceride) is an ester derived from glycerol and three fatty acids. Triglycerides are the main constituents of body fat in humans and other animals, as well as vegetable fat. They are also present in the blood to enable the bidirectional transference of adipose fat and blood glucose from the liver, and are a major component of human skin oils. (Wikipedia) De novo biosynthesis of triglycerides is also known as the phosphatidic acid pathway, and it is mainly associated with the liver and adipose tissue. All membrane-localized enzymes are coloured dark green in the image. First, dihydroxyacetone phosphate (or glycerone phosphate) from glycolysis is used by the cytosolic enzyme glycerol-3-phosphate dehydrogenase [NAD(+)] to synthesize sn-glycerol 3-phosphate. Second, the mitochondrial outer membrane enzyme glycerol-3-phosphate acyltransferase esterifies an acyl-group to the sn-1 position of sn-glycerol 3-phosphate to form 1-acyl-sn-glycerol 3-phosphate (lysophosphatidic acid or LPA). The next three steps are localized to the endoplasmic reticulum membrane. The enzyme 1-acyl-sn-glycerol-3-phosphate acyltransferase converts LPA into phosphatidic acid (1,2-diacyl-sn-glycerol 3-phosphate) by esterifying an acyl-group to the sn-2 position of the glycerol backbone. Next, magnesium-dependent phosphatidate phosphatase catalyzes the conversion of phosphatidic acid into diacylglycerol. Last, the enzyme diacylglycerol O-acyltransferase synthesizes triacylglycerol from diacylglycerol and a fatty acyl-CoA.

References
PMID 18238778, PMID 21873652, PMID 16214399, PMID 8944226, PMID 24549054, PMID 7772607, PMID 14702039, PMID 17974005